2-methylcitrate cycle II in an organism or community that the file does not name
Subsystem of gapfilled_cpd00003_c0 (C-CoMP-STC/GEM-mit1002), a genome-scale metabolic model of an organism or community that the file does not name. It holds 3 reactions.
The model file names no subsystems; reactions are grouped by the subsystem or pathway that their identifiers have in BiGG, VMH, KEGG or MetaCyc, so a group may be only a fragment of its pathway.

1. 2-methylcitrate synthase, EC 2.3.3.5
   H2O + Oxaloacetate + Propionyl-CoA => CoA + H+ + (1S,2S)-2-hydroxy-1-methylpropane-1,2,3-tricarboxylate  (cytosol)

2. 2-methylcitrate dehydratase (2-methyl-trans-aconitate forming), EC 4.2.1.117
   (1S,2S)-2-hydroxy-1-methylpropane-1,2,3-tricarboxylate <=> H2O + (1E)-1-methylprop-1-ene-1,2,3-tricarboxylate  (cytosol)

3. 2-methylaconitate isomerase
   (1E)-1-methylprop-1-ene-1,2,3-tricarboxylate <=> cis-2-Methylaconitate  (cytosol)